Result_A_niger_iMA871 (ankueken/SCC): Oxidation of fatty acids (even numbers)
Organism: an organism or community that the file does not name
43 reactions and 11 genes.

1. Acyl-CoA dehydrogenase (816)
   FAD + Eicosanoyl-CoA => FADH2 + Eicos-2-enoyl-CoA
   Genes: g128861

2. Enoyl-CoA hydratase (817)
   H2O + Eicos-2-enoyl-CoA <=> 3-hydroxyeicosanoyl-CoA
   Genes: (g201398 or g36773) or g197480

3. 3-hydroxyacyl-CoA dehydrogenase (818)
   NAD(+) + 3-hydroxyeicosanoyl-CoA <=> NADH + 3-oxoeicosanoyl-CoA
   Genes: g201398 or g43844

4. 3-ketoacyl-CoA thiolase (819)
   Coenzyme A + 3-oxoeicosanoyl-CoA => Octadecanoyl-CoA + Acetyl-CoA
   Genes: ((g46947 or g55007) or g38275) or g50823

5. Acyl-CoA dehydrogenase (821)
   FAD + Octadecanoyl-CoA => FADH2 + Octadec-2-enoyl-CoA
   Genes: g128861

6. Enoyl-CoA hydratase (822)
   H2O + Octadec-2-enoyl-CoA <=> 3-hydroxyoctadecanoyl-CoA
   Genes: (g201398 or g36773) or g197480

7. 3-hydroxyacyl-CoA dehydrogenase (823)
   NAD(+) + 3-hydroxyoctadecanoyl-CoA <=> 3-oxooctadecanoyl-CoA + NADH
   Genes: g201398 or g43844

8. 3-ketoacyl-CoA thiolase (824)
   3-oxooctadecanoyl-CoA + Coenzyme A => Acetyl-CoA + Hexadecanoyl-CoA
   Genes: ((g46947 or g55007) or g38275) or g50823

9. Long-chain-acyl-CoA dehydrogenase (825)
   FAD + Hexadecanoyl-CoA => FADH2 + Hexadec-2-enoyl-CoA
   Genes: g57034 or g191914

10. Enoyl-CoA hydratase (827)
   H2O + Hexadec-2-enoyl-CoA <=> 3-hydroxyhexadecanoyl-CoA
   Genes: (g201398 or g36773) or g197480

11. 3-hydroxyacyl-CoA dehydrogenase (828)
   NAD(+) + 3-hydroxyhexadecanoyl-CoA <=> 3-oxohexadecanoyl-CoA + NADH
   Genes: g201398 or g43844

12. 3-ketoacyl-CoA thiolase (829)
   3-oxohexadecanoyl-CoA + Coenzyme A => Tetradecanoyl-CoA + Acetyl-CoA
   Genes: ((g46947 or g55007) or g38275) or g50823

13. Long-chain-acyl-CoA dehydrogenase (830)
   FAD + Tetradecanoyl-CoA => FADH2 + Tetradec-2-enoyl-CoA
   Genes: g57034 or g191914

14. Enoyl-CoA hydratase (832)
   H2O + Tetradec-2-enoyl-CoA <=> 3-hydroxytetradecanoyl-CoA
   Genes: (g201398 or g36773) or g197480

15. 3-hydroxyacyl-CoA dehydrogenase (833)
   NAD(+) + 3-hydroxytetradecanoyl-CoA <=> 3-oxotetradecanoyl-CoA + NADH
   Genes: g201398 or g43844

16. 3-ketoacyl-CoA thiolase (834)
   Coenzyme A + 3-oxotetradecanoyl-CoA => Acetyl-CoA + Dodecanoyl-CoA
   Genes: ((g46947 or g55007) or g38275) or g50823

17. Long-chain-acyl-CoA dehydrogenase (835)
   FAD + Dodecanoyl-CoA => FADH2 + Dodec-2-enoyl-CoA
   Genes: g57034 or g191914

18. Enoyl-CoA hydratase (837)
   H2O + Dodec-2-enoyl-CoA <=> 3-hydroxydodecanoyl-CoA
   Genes: (g201398 or g36773) or g197480

19. 3-hydroxyacyl-CoA dehydrogenase (838)
   NAD(+) + 3-hydroxydodecanoyl-CoA <=> NADH + 3-oxododecanoyl-CoA
   Genes: g201398 or g43844

20. 3-ketoacyl-CoA thiolase (839)
   Coenzyme A + 3-oxododecanoyl-CoA => Acetyl-CoA + Decanoyl-CoA
   Genes: ((g46947 or g55007) or g38275) or g50823

21. Long-chain-acyl-CoA dehydrogenase (840)
   FAD + Decanoyl-CoA => Dec-2-enoyl-CoA + FADH2
   Genes: g57034 or g191914

22. Enoyl-CoA hydratase (842)
   H2O + Dec-2-enoyl-CoA <=> 3-hydroxydecanoyl-CoA
   Genes: (g201398 or g36773) or g197480

23. 3-hydroxyacyl-CoA dehydrogenase (843)
   NAD(+) + 3-hydroxydecanoyl-CoA <=> 3-oxodecanoyl-CoA + NADH
   Genes: g201398 or g43844

24. 3-ketoacyl-CoA thiolase (844)
   3-oxodecanoyl-CoA + Coenzyme A => Octanoyl-CoA + Acetyl-CoA
   Genes: ((g46947 or g55007) or g38275) or g50823

25. Long-chain-acyl-CoA dehydrogenase (845)
   FAD + Octanoyl-CoA => FADH2 + Oct-2-enoyl-CoA
   Genes: g57034 or g191914

26. Enoyl-CoA hydratase (847)
   H2O + Oct-2-enoyl-CoA <=> 3-hydroxyoctanoyl-CoA
   Genes: (g201398 or g36773) or g197480

27. 3-hydroxyacyl-CoA dehydrogenase (848)
   3-hydroxyoctanoyl-CoA + NAD(+) <=> 3-oxooctanoyl-CoA + NADH
   Genes: g201398 or g43844

28. 3-ketoacyl-CoA thiolase (849)
   3-oxooctanoyl-CoA + Coenzyme A => Hexanoyl-CoA + Acetyl-CoA
   Genes: ((g46947 or g55007) or g38275) or g50823

29. Acyl-CoA dehydrogenase (850)
   Hexanoyl-CoA + FAD => Hex-2-enoyl-CoA + FADH2
   Genes: g128861

30. Enoyl-CoA hydratase (851)
   H2O + Hex-2-enoyl-CoA <=> 3-hydroxyhexanoyl-CoA
   Genes: (g201398 or g36773) or g197480

31. 3-hydroxyacyl-CoA dehydrogenase (852)
   NAD(+) + 3-hydroxyhexanoyl-CoA <=> 3-oxohexanoyl-CoA + NADH
   Genes: g201398 or g43844

32. 3-ketoacyl-CoA thiolase (853)
   Coenzyme A + 3-oxohexanoyl-CoA => Acetyl-CoA + Butanoyl-CoA
   Genes: ((g46947 or g55007) or g38275) or g50823

33. Acyl-CoA dehydrogenase (854)
   FAD + Butanoyl-CoA => But-2-enoyl-CoA + FADH2
   Genes: g128861

34. Enoyl-CoA hydratase (855)
   H2O + But-2-enoyl-CoA <=> 3-hydroxybutanoyl-CoA
   Genes: (g201398 or g36773) or g197480

35. 3-hydroxyacyl-CoA dehydrogenase (856)
   NAD(+) + 3-hydroxybutanoyl-CoA <=> NADH + Acetoacetyl-CoA
   Genes: g201398 or g43844

36. Acetyl-CoA C-acetyltransferase, acetoacetyl-CoA thiolase (857)
   Coenzyme A + Acetoacetyl-CoA => 2 Acetyl-CoA

37. Acyl-CoA dehydrogenase (846)
   FAD + Octanoyl-CoA => FADH2 + Oct-2-enoyl-CoA
   Genes: g128861

38. Acyl-CoA dehydrogenase (841)
   FAD + Decanoyl-CoA => Dec-2-enoyl-CoA + FADH2
   Genes: g128861

39. Acyl-CoA dehydrogenase (836)
   FAD + Dodecanoyl-CoA => FADH2 + Dodec-2-enoyl-CoA
   Genes: g128861

40. Acyl-CoA dehydrogenase (831)
   FAD + Tetradecanoyl-CoA => FADH2 + Tetradec-2-enoyl-CoA
   Genes: g128861

41. Acyl-CoA dehydrogenase (826)
   FAD + Hexadecanoyl-CoA => FADH2 + Hexadec-2-enoyl-CoA
   Genes: g128861

42. Long-chain-acyl-CoA dehydrogenase (820)
   FAD + Octadecanoyl-CoA => FADH2 + Octadec-2-enoyl-CoA
   Genes: g57034 or g191914

43. Long-chain-acyl-CoA dehydrogenase (815)
   FAD + Eicosanoyl-CoA => FADH2 + Eicos-2-enoyl-CoA
   Genes: g57034 or g191914

Genes: g128861, g201398, g36773, g197480, g43844, g46947, g55007, g38275, g50823, g57034, g191914